Polyketide sugar unit biosynthesis in Cyanothece sp. (strain PCC 7822)
Subsystem of Path2Models BMID000000140471, a genome-scale metabolic model of Cyanothece sp. (strain PCC 7822). It holds 4 reactions and 13 genes.
The model assigns no subsystems; reactions are grouped by the KEGG pathway of their KEGG reaction, so a group may be only a fragment of its pathway. Arrows are two-way because the pipeline did not curate directions.

1. dTDP-6-deoxy-L-talose:NADP+ 4-oxidoreductase, EC 1.1.1.133, 1.1.1.134
   H(+) + dTDP-4-dehydro-6-deoxy-L-mannose(2-) + NADPH <=> NADP(+) + dTDP-6-deoxy-beta-L-mannose  (intracellular)
   Genes: Cyan7822_3752 or Cyan7822_4160 or Cyan7822_5881 or MetaCyc_GJAC_3793_MONOMER or MetaCyc_GJAC_5940_MONOMER or MetaCyc_GJAC_4204_MONOMER

2. dTDP-4-dehydro-6-deoxy-D-glucose 3,5-epimerase, EC 5.1.3.13
   dTDP-4-dehydro-6-deoxy-L-mannose(2-) <=> dTDP-4-dehydro-6-deoxy-alpha-D-glucose  (intracellular)
   Genes: Cyan7822_4159 or MetaCyc_GJAC_4203_MONOMER

3. dTDPglucose 4,6-hydro-lyase, EC 4.2.1.46
   H2O + dTDP-4-dehydro-6-deoxy-alpha-D-glucose <=> dTDP-alpha-D-glucose  (intracellular)
   Genes: Cyan7822_4162 or Cyan7822_5294 or MetaCyc_GJAC_4206_MONOMER

4. dTTP:alpha-D-glucose-1-phosphate thymidylyltransferase, EC 2.7.7.24, 2.7.7.33
   H(+) + diphosphate(3-) + dTDP-alpha-D-glucose <=> H(+) + dTTP(3-) + alpha-D-glucose 1-phosphate(2-)  (intracellular)
   Genes: Cyan7822_4161 or MetaCyc_GJAC_4205_MONOMER

Genes: Cyan7822_3752, Cyan7822_4160, Cyan7822_5881, MetaCyc_GJAC_3793_MONOMER, MetaCyc_GJAC_5940_MONOMER, MetaCyc_GJAC_4204_MONOMER, Cyan7822_4159, MetaCyc_GJAC_4203_MONOMER, Cyan7822_4162, Cyan7822_5294, MetaCyc_GJAC_4206_MONOMER, Cyan7822_4161, MetaCyc_GJAC_4205_MONOMER